Metabolic pathways - Myotis yumanensis (Yuma myotis) (part 1 of 13)
KEGG pathway myum01100
Organism: Myotis yumanensis (Yuma myotis) (Eukaryotes > Animals > Mammals > Chiroptera)
Derived from the reference map by orthology, which does not show that the pathway is active here.
Class: Pathway map

Fatty acid biosynthesis, elongation (module M00083, complete in this genome):
(1) Acetyl-[acyl-carrier protein] + Malonyl-[acyl-carrier protein] <=> Acetoacetyl-[acp]. Acetyl-[acyl-carrier protein] + Malonyl-[acyl-carrier protein] <=> Acetoacetyl-[acp] + CO2 + Acyl-carrier protein (R04355, EC 2.3.1.179, 2.3.1.85). Catalysed by fatty acid synthase, animal type: FASN (138994753); 3-oxoacyl-[acyl-carrier-protein] synthase II: OXSM (139022309).
(2) Acetoacetyl-[acp] <=> (3R)-3-Hydroxybutanoyl-[acyl-carrier protein]. (3R)-3-Hydroxybutanoyl-[acyl-carrier protein] + NADP+ <=> Acetoacetyl-[acp] + NADPH + H+ (R04533, EC 2.3.1.85, 1.1.1.-). Catalysed by fatty acid synthase, animal type: FASN; carbonyl reductase 4 / 3-oxoacyl-[acyl-carrier protein] reductase beta subunit: CBR4 (139010679).
(3) (3R)-3-Hydroxybutanoyl-[acyl-carrier protein] <=> But-2-enoyl-[acyl-carrier protein]. (3R)-3-Hydroxybutanoyl-[acyl-carrier protein] <=> But-2-enoyl-[acyl-carrier protein] + H2O (R04428, EC 2.3.1.85, 4.2.1.-). Catalysed by fatty acid synthase, animal type: FASN; 3-hydroxyacyl-thioester dehydratase, animal type: HTD2 (138992248).
(4) But-2-enoyl-[acyl-carrier protein] <=> Butyryl-[acp]. Butyryl-[acp] + NADP+ <=> But-2-enoyl-[acyl-carrier protein] + NADPH + H+ (R04430, EC 2.3.1.85, 1.3.1.-). Catalysed by fatty acid synthase, animal type: FASN; mitochondrial enoyl-[acyl-carrier protein] reductase / trans-2-enoyl-CoA reductase: MECR (139003095).
(5) Butyryl-[acp] + Malonyl-[acyl-carrier protein] <=> 3-Oxohexanoyl-[acp]. Butyryl-[acp] + Malonyl-[acyl-carrier protein] <=> 3-Oxohexanoyl-[acp] + CO2 + Acyl-carrier protein (R04952, EC 2.3.1.179, 2.3.1.85). Catalysed by fatty acid synthase, animal type: FASN; 3-oxoacyl-[acyl-carrier-protein] synthase II: OXSM.
(6) 3-Oxohexanoyl-[acp] <=> (3R)-3-Hydroxyhexanoyl-[acyl-carrier protein]. (3R)-3-Hydroxyhexanoyl-[acyl-carrier protein] + NADP+ <=> 3-Oxohexanoyl-[acp] + NADPH + H+ (R04953, EC 2.3.1.85, 1.1.1.-). Catalysed by fatty acid synthase, animal type: FASN; carbonyl reductase 4 / 3-oxoacyl-[acyl-carrier protein] reductase beta subunit: CBR4.
(7) (3R)-3-Hydroxyhexanoyl-[acyl-carrier protein] <=> trans-Hex-2-enoyl-[acp]. (3R)-3-Hydroxyhexanoyl-[acyl-carrier protein] <=> trans-Hex-2-enoyl-[acp] + H2O (R04954, EC 2.3.1.85, 4.2.1.-). Catalysed by fatty acid synthase, animal type: FASN; 3-hydroxyacyl-thioester dehydratase, animal type: HTD2.
(8) trans-Hex-2-enoyl-[acp] <=> Hexanoyl-[acp]. Hexanoyl-[acp] + NADP+ <=> trans-Hex-2-enoyl-[acp] + NADPH + H+ (R04956, EC 2.3.1.85, 1.3.1.-). Catalysed by fatty acid synthase, animal type: FASN; mitochondrial enoyl-[acyl-carrier protein] reductase / trans-2-enoyl-CoA reductase: MECR.
(9) Hexanoyl-[acp] + Malonyl-[acyl-carrier protein] <=> 3-Oxooctanoyl-[acp]. Hexanoyl-[acp] + Malonyl-[acyl-carrier protein] <=> 3-Oxooctanoyl-[acp] + CO2 + Acyl-carrier protein (R04957, EC 2.3.1.179, 2.3.1.85). Catalysed by fatty acid synthase, animal type: FASN; 3-oxoacyl-[acyl-carrier-protein] synthase II: OXSM.
(10) 3-Oxooctanoyl-[acp] <=> (3R)-3-Hydroxyoctanoyl-[acyl-carrier protein]. (3R)-3-Hydroxyoctanoyl-[acyl-carrier protein] + NADP+ <=> 3-Oxooctanoyl-[acp] + NADPH + H+ (R04536, EC 2.3.1.85, 1.1.1.-). Catalysed by fatty acid synthase, animal type: FASN; carbonyl reductase 4 / 3-oxoacyl-[acyl-carrier protein] reductase beta subunit: CBR4.
(11) (3R)-3-Hydroxyoctanoyl-[acyl-carrier protein] <=> trans-Oct-2-enoyl-[acp]. (3R)-3-Hydroxyoctanoyl-[acyl-carrier protein] <=> trans-Oct-2-enoyl-[acp] + H2O (R04537, EC 2.3.1.85, 4.2.1.-). Catalysed by fatty acid synthase, animal type: FASN; 3-hydroxyacyl-thioester dehydratase, animal type: HTD2.
(12) trans-Oct-2-enoyl-[acp] <=> Octanoyl-[acp]. Octanoyl-[acp] + NADP+ <=> trans-Oct-2-enoyl-[acp] + NADPH + H+ (R04959, EC 2.3.1.85, 1.3.1.-). Catalysed by fatty acid synthase, animal type: FASN; mitochondrial enoyl-[acyl-carrier protein] reductase / trans-2-enoyl-CoA reductase: MECR.
(13) Octanoyl-[acp] + Malonyl-[acyl-carrier protein] <=> 3-Oxodecanoyl-[acp]. Octanoyl-[acp] + Malonyl-[acyl-carrier protein] <=> 3-Oxodecanoyl-[acp] + CO2 + Acyl-carrier protein (R04960, EC 2.3.1.179, 2.3.1.85). Catalysed by fatty acid synthase, animal type: FASN; 3-oxoacyl-[acyl-carrier-protein] synthase II: OXSM.
(14) 3-Oxodecanoyl-[acp] <=> (3R)-3-Hydroxydecanoyl-[acyl-carrier protein]. (3R)-3-Hydroxydecanoyl-[acyl-carrier protein] + NADP+ <=> 3-Oxodecanoyl-[acp] + NADPH (R04534, EC 2.3.1.85, 1.1.1.-). Catalysed by fatty acid synthase, animal type: FASN; carbonyl reductase 4 / 3-oxoacyl-[acyl-carrier protein] reductase beta subunit: CBR4.
(15) (3R)-3-Hydroxydecanoyl-[acyl-carrier protein] <=> trans-Dec-2-enoyl-[acp]. (3R)-3-Hydroxydecanoyl-[acyl-carrier protein] <=> trans-Dec-2-enoyl-[acp] + H2O (R04535, EC 2.3.1.85, 4.2.1.-). Catalysed by fatty acid synthase, animal type: FASN; 3-hydroxyacyl-thioester dehydratase, animal type: HTD2.
(16) trans-Dec-2-enoyl-[acp] <=> Decanoyl-[acp]. Decanoyl-[acp] + NADP+ <=> trans-Dec-2-enoyl-[acp] + NADPH + H+ (R04962, EC 2.3.1.85, 1.3.1.-). Catalysed by fatty acid synthase, animal type: FASN; mitochondrial enoyl-[acyl-carrier protein] reductase / trans-2-enoyl-CoA reductase: MECR.
(17) Decanoyl-[acp] + Malonyl-[acyl-carrier protein] <=> 3-Oxododecanoyl-[acp]. Decanoyl-[acp] + Malonyl-[acyl-carrier protein] <=> 3-Oxododecanoyl-[acp] + CO2 + Acyl-carrier protein (R04963, EC 2.3.1.179, 2.3.1.85). Catalysed by fatty acid synthase, animal type: FASN; 3-oxoacyl-[acyl-carrier-protein] synthase II: OXSM.
(18) 3-Oxododecanoyl-[acp] <=> (3R)-3-Hydroxydodecanoyl-[acyl-carrier protein]. (3R)-3-Hydroxydodecanoyl-[acyl-carrier protein] + NADP+ <=> 3-Oxododecanoyl-[acp] + NADPH + H+ (R04964, EC 2.3.1.85, 1.1.1.-). Catalysed by fatty acid synthase, animal type: FASN; carbonyl reductase 4 / 3-oxoacyl-[acyl-carrier protein] reductase beta subunit: CBR4.
(19) (3R)-3-Hydroxydodecanoyl-[acyl-carrier protein] <=> trans-Dodec-2-enoyl-[acp]. (3R)-3-Hydroxydodecanoyl-[acyl-carrier protein] <=> trans-Dodec-2-enoyl-[acp] + H2O (R04965, EC 2.3.1.85, 4.2.1.-). Catalysed by fatty acid synthase, animal type: FASN; 3-hydroxyacyl-thioester dehydratase, animal type: HTD2.
(20) trans-Dodec-2-enoyl-[acp] <=> Dodecanoyl-[acyl-carrier protein]. Dodecanoyl-[acyl-carrier protein] + NADP+ <=> trans-Dodec-2-enoyl-[acp] + NADPH + H+ (R04725, EC 2.3.1.85, 1.3.1.-). Catalysed by fatty acid synthase, animal type: FASN; mitochondrial enoyl-[acyl-carrier protein] reductase / trans-2-enoyl-CoA reductase: MECR.
(21) Dodecanoyl-[acyl-carrier protein] + Malonyl-[acyl-carrier protein] <=> 3-Oxotetradecanoyl-[acp]. Dodecanoyl-[acyl-carrier protein] + Malonyl-[acyl-carrier protein] <=> 3-Oxotetradecanoyl-[acp] + CO2 + Acyl-carrier protein (R04726, EC 2.3.1.179, 2.3.1.85). Catalysed by fatty acid synthase, animal type: FASN; 3-oxoacyl-[acyl-carrier-protein] synthase II: OXSM.
(22) 3-Oxotetradecanoyl-[acp] <=> (3R)-3-Hydroxytetradecanoyl-[acyl-carrier protein]. (3R)-3-Hydroxytetradecanoyl-[acyl-carrier protein] + NADP+ <=> 3-Oxotetradecanoyl-[acp] + NADPH + H+ (R04566, EC 2.3.1.85, 1.1.1.-). Catalysed by fatty acid synthase, animal type: FASN; carbonyl reductase 4 / 3-oxoacyl-[acyl-carrier protein] reductase beta subunit: CBR4.
(23) (3R)-3-Hydroxytetradecanoyl-[acyl-carrier protein] <=> trans-Tetradec-2-enoyl-[acp]. (3R)-3-Hydroxytetradecanoyl-[acyl-carrier protein] <=> trans-Tetradec-2-enoyl-[acp] + H2O (R04568, EC 2.3.1.85, 4.2.1.-). Catalysed by fatty acid synthase, animal type: FASN; 3-hydroxyacyl-thioester dehydratase, animal type: HTD2.
(24) trans-Tetradec-2-enoyl-[acp] <=> Tetradecanoyl-[acp]. Tetradecanoyl-[acp] + NADP+ <=> trans-Tetradec-2-enoyl-[acp] + NADPH + H+ (R04967, EC 2.3.1.85, 1.3.1.-). Catalysed by fatty acid synthase, animal type: FASN; mitochondrial enoyl-[acyl-carrier protein] reductase / trans-2-enoyl-CoA reductase: MECR.
(25) Tetradecanoyl-[acp] + Malonyl-[acyl-carrier protein] <=> 3-Oxohexadecanoyl-[acp]. Tetradecanoyl-[acp] + Malonyl-[acyl-carrier protein] <=> 3-Oxohexadecanoyl-[acp] + CO2 + Acyl-carrier protein (R04968, EC 2.3.1.179, 2.3.1.85). Catalysed by fatty acid synthase, animal type: FASN; 3-oxoacyl-[acyl-carrier-protein] synthase II: OXSM.
(26) 3-Oxohexadecanoyl-[acp] <=> (3R)-3-Hydroxypalmitoyl-[acyl-carrier protein]. (3R)-3-Hydroxypalmitoyl-[acyl-carrier protein] + NADP+ <=> 3-Oxohexadecanoyl-[acp] + NADPH + H+ (R04543, EC 2.3.1.85, 1.1.1.-). Catalysed by fatty acid synthase, animal type: FASN; carbonyl reductase 4 / 3-oxoacyl-[acyl-carrier protein] reductase beta subunit: CBR4.
(27) (3R)-3-Hydroxypalmitoyl-[acyl-carrier protein] <=> trans-Hexadec-2-enoyl-[acp]. (3R)-3-Hydroxypalmitoyl-[acyl-carrier protein] <=> trans-Hexadec-2-enoyl-[acp] + H2O (R04544, EC 2.3.1.85, 4.2.1.-). Catalysed by fatty acid synthase, animal type: FASN; 3-hydroxyacyl-thioester dehydratase, animal type: HTD2.
(28) trans-Hexadec-2-enoyl-[acp] <=> Hexadecanoyl-[acp]. Hexadecanoyl-[acp] + NADP+ <=> trans-Hexadec-2-enoyl-[acp] + NADPH + H+ (R04970, EC 2.3.1.85, 1.3.1.-). Catalysed by fatty acid synthase, animal type: FASN; mitochondrial enoyl-[acyl-carrier protein] reductase / trans-2-enoyl-CoA reductase: MECR.

beta-Oxidation (module M00087, complete in this genome):
(1) Palmitoyl-CoA <=> trans-Hexadec-2-enoyl-CoA. Palmitoyl-CoA + FAD <=> trans-Hexadec-2-enoyl-CoA + FADH2 (R01279, EC 1.3.3.6, 1.3.8.7, 1.3.8.8, 1.3.8.9). Catalysed by acyl-CoA oxidase: ACOX1 (138994635), ACOX3 (138998018); acyl-CoA dehydrogenase: ACADM (139003477); long-chain-acyl-CoA dehydrogenase: ACADL (139014980); very long chain acyl-CoA dehydrogenase: ACADVL (138994895).
(2) trans-Hexadec-2-enoyl-CoA <=> (S)-3-Hydroxyhexadecanoyl-CoA. (S)-3-Hydroxyhexadecanoyl-CoA <=> trans-Hexadec-2-enoyl-CoA + H2O (R04738, EC 4.2.1.17). Catalysed by enoyl-CoA hydratase: ECHS1 (139021679); enoyl-CoA hydratase / 3-hydroxyacyl-CoA dehydrogenase / 3,2-trans-enoyl-CoA isomerase: EHHADH (139004032); enoyl-CoA hydratase / long-chain 3-hydroxyacyl-CoA dehydrogenase: HADHA (139019745).
(3) (S)-3-Hydroxyhexadecanoyl-CoA <=> 3-Oxopalmitoyl-CoA. (S)-3-Hydroxyhexadecanoyl-CoA + NAD+ <=> 3-Oxopalmitoyl-CoA + NADH + H+ (R04737, EC 1.1.1.211, 1.1.1.35). Catalysed by 3-hydroxyacyl-CoA dehydrogenase: HADH (139022389); enoyl-CoA hydratase / 3-hydroxyacyl-CoA dehydrogenase / 3,2-trans-enoyl-CoA isomerase: EHHADH; enoyl-CoA hydratase / long-chain 3-hydroxyacyl-CoA dehydrogenase: HADHA.
(4) 3-Oxopalmitoyl-CoA <=> Tetradecanoyl-CoA + Acetyl-CoA. Tetradecanoyl-CoA + Acetyl-CoA <=> CoA + 3-Oxopalmitoyl-CoA (R03991, EC 2.3.1.16). Catalysed by acetyl-CoA acyltransferase 2: ACAA2 (139014203); acetyl-CoA acyltransferase: HADHB (139019746); acetyl-CoA acyltransferase 1: ACAA1 (138992713).
(5) Tetradecanoyl-CoA <=> trans-Tetradec-2-enoyl-CoA. Tetradecanoyl-CoA + FAD <=> trans-Tetradec-2-enoyl-CoA + FADH2 (R03990, EC 1.3.3.6, 1.3.8.7, 1.3.8.8, 1.3.8.9). Catalysed by acyl-CoA oxidase: ACOX1, ACOX3; acyl-CoA dehydrogenase: ACADM; long-chain-acyl-CoA dehydrogenase: ACADL; very long chain acyl-CoA dehydrogenase: ACADVL.
(6) trans-Tetradec-2-enoyl-CoA <=> (S)-3-Hydroxytetradecanoyl-CoA. (S)-3-Hydroxytetradecanoyl-CoA <=> trans-Tetradec-2-enoyl-CoA + H2O (R04740, EC 4.2.1.17). Catalysed by enoyl-CoA hydratase: ECHS1; enoyl-CoA hydratase / 3-hydroxyacyl-CoA dehydrogenase / 3,2-trans-enoyl-CoA isomerase: EHHADH; enoyl-CoA hydratase / long-chain 3-hydroxyacyl-CoA dehydrogenase: HADHA.
(7) (S)-3-Hydroxytetradecanoyl-CoA <=> 3-Oxotetradecanoyl-CoA. (S)-3-Hydroxytetradecanoyl-CoA + NAD+ <=> 3-Oxotetradecanoyl-CoA + NADH (R04739, EC 1.1.1.211, 1.1.1.35). Catalysed by 3-hydroxyacyl-CoA dehydrogenase: HADH; enoyl-CoA hydratase / 3-hydroxyacyl-CoA dehydrogenase / 3,2-trans-enoyl-CoA isomerase: EHHADH; enoyl-CoA hydratase / long-chain 3-hydroxyacyl-CoA dehydrogenase: HADHA.
(8) 3-Oxotetradecanoyl-CoA <=> Lauroyl-CoA + Acetyl-CoA. Lauroyl-CoA + Acetyl-CoA <=> CoA + 3-Oxotetradecanoyl-CoA (R03858, EC 2.3.1.16). Catalysed by acetyl-CoA acyltransferase 2: ACAA2; acetyl-CoA acyltransferase: HADHB; acetyl-CoA acyltransferase 1: ACAA1.
(9) Lauroyl-CoA <=> 2-trans-Dodecenoyl-CoA. Lauroyl-CoA + FAD <=> 2-trans-Dodecenoyl-CoA + FADH2 (R03857, EC 1.3.3.6, 1.3.8.7, 1.3.8.8). Catalysed by acyl-CoA oxidase: ACOX1, ACOX3; acyl-CoA dehydrogenase: ACADM; long-chain-acyl-CoA dehydrogenase: ACADL.
(10) 2-trans-Dodecenoyl-CoA <=> (S)-3-Hydroxydodecanoyl-CoA. (S)-3-Hydroxydodecanoyl-CoA <=> 2-trans-Dodecenoyl-CoA + H2O (R04170, EC 4.2.1.17). Catalysed by enoyl-CoA hydratase: ECHS1; enoyl-CoA hydratase / 3-hydroxyacyl-CoA dehydrogenase / 3,2-trans-enoyl-CoA isomerase: EHHADH; enoyl-CoA hydratase / long-chain 3-hydroxyacyl-CoA dehydrogenase: HADHA.
(11) (S)-3-Hydroxydodecanoyl-CoA <=> 3-Oxododecanoyl-CoA. (S)-3-Hydroxydodecanoyl-CoA + NAD+ <=> 3-Oxododecanoyl-CoA + NADH + H+ (R04741, EC 1.1.1.211, 1.1.1.35). Catalysed by 3-hydroxyacyl-CoA dehydrogenase: HADH; enoyl-CoA hydratase / 3-hydroxyacyl-CoA dehydrogenase / 3,2-trans-enoyl-CoA isomerase: EHHADH; enoyl-CoA hydratase / long-chain 3-hydroxyacyl-CoA dehydrogenase: HADHA.
(12) 3-Oxododecanoyl-CoA <=> Decanoyl-CoA + Acetyl-CoA. Decanoyl-CoA + Acetyl-CoA <=> CoA + 3-Oxododecanoyl-CoA (R04742, EC 2.3.1.16). Catalysed by acetyl-CoA acyltransferase 2: ACAA2; acetyl-CoA acyltransferase: HADHB; acetyl-CoA acyltransferase 1: ACAA1.
(13) Decanoyl-CoA <=> trans-Dec-2-enoyl-CoA. Decanoyl-CoA + FAD <=> trans-Dec-2-enoyl-CoA + FADH2 (R04754, EC 1.3.3.6, 1.3.8.7, 1.3.8.8). Catalysed by acyl-CoA oxidase: ACOX1, ACOX3; acyl-CoA dehydrogenase: ACADM; long-chain-acyl-CoA dehydrogenase: ACADL.
(14) trans-Dec-2-enoyl-CoA <=> (S)-Hydroxydecanoyl-CoA. (S)-Hydroxydecanoyl-CoA <=> trans-Dec-2-enoyl-CoA + H2O (R04744, EC 4.2.1.17). Catalysed by enoyl-CoA hydratase: ECHS1; enoyl-CoA hydratase / 3-hydroxyacyl-CoA dehydrogenase / 3,2-trans-enoyl-CoA isomerase: EHHADH; enoyl-CoA hydratase / long-chain 3-hydroxyacyl-CoA dehydrogenase: HADHA.
(15) (S)-Hydroxydecanoyl-CoA <=> 3-Oxodecanoyl-CoA. (S)-Hydroxydecanoyl-CoA + NAD+ <=> 3-Oxodecanoyl-CoA + NADH + H+ (R04743, EC 1.1.1.211, 1.1.1.35). Catalysed by 3-hydroxyacyl-CoA dehydrogenase: HADH; enoyl-CoA hydratase / 3-hydroxyacyl-CoA dehydrogenase / 3,2-trans-enoyl-CoA isomerase: EHHADH; enoyl-CoA hydratase / long-chain 3-hydroxyacyl-CoA dehydrogenase: HADHA.
(16) 3-Oxodecanoyl-CoA <=> Octanoyl-CoA + Acetyl-CoA. Octanoyl-CoA + Acetyl-CoA <=> CoA + 3-Oxodecanoyl-CoA (R03778, EC 2.3.1.16). Catalysed by acetyl-CoA acyltransferase 2: ACAA2; acetyl-CoA acyltransferase: HADHB; acetyl-CoA acyltransferase 1: ACAA1.
(17) Octanoyl-CoA <=> trans-Oct-2-enoyl-CoA. Octanoyl-CoA + FAD <=> trans-Oct-2-enoyl-CoA + FADH2 (R03777, EC 1.3.3.6, 1.3.8.7, 1.3.8.8). Catalysed by acyl-CoA oxidase: ACOX1, ACOX3; acyl-CoA dehydrogenase: ACADM; long-chain-acyl-CoA dehydrogenase: ACADL.
(18) trans-Oct-2-enoyl-CoA <=> (S)-3-Hydroxyoctanoyl-CoA. (S)-3-Hydroxyoctanoyl-CoA <=> trans-Oct-2-enoyl-CoA + H2O (R04746, EC 4.2.1.17). Catalysed by enoyl-CoA hydratase: ECHS1; enoyl-CoA hydratase / 3-hydroxyacyl-CoA dehydrogenase / 3,2-trans-enoyl-CoA isomerase: EHHADH; enoyl-CoA hydratase / long-chain 3-hydroxyacyl-CoA dehydrogenase: HADHA.
(19) (S)-3-Hydroxyoctanoyl-CoA <=> 3-Oxooctanoyl-CoA. (S)-3-Hydroxyoctanoyl-CoA + NAD+ <=> 3-Oxooctanoyl-CoA + NADH + H+ (R04745, EC 1.1.1.211, 1.1.1.35). Catalysed by 3-hydroxyacyl-CoA dehydrogenase: HADH; enoyl-CoA hydratase / 3-hydroxyacyl-CoA dehydrogenase / 3,2-trans-enoyl-CoA isomerase: EHHADH; enoyl-CoA hydratase / long-chain 3-hydroxyacyl-CoA dehydrogenase: HADHA.
(20) 3-Oxooctanoyl-CoA <=> Hexanoyl-CoA + Acetyl-CoA. Hexanoyl-CoA + Acetyl-CoA <=> CoA + 3-Oxooctanoyl-CoA (R04747, EC 2.3.1.16). Catalysed by acetyl-CoA acyltransferase 2: ACAA2; acetyl-CoA acyltransferase: HADHB; acetyl-CoA acyltransferase 1: ACAA1.
(21) Hexanoyl-CoA <=> trans-Hex-2-enoyl-CoA. Hexanoyl-CoA + FAD <=> trans-Hex-2-enoyl-CoA + FADH2 (R04751, EC 1.3.3.6, 1.3.8.1, 1.3.8.5, 1.3.8.7, 1.3.8.8). Catalysed by acyl-CoA oxidase: ACOX1, ACOX3; butyryl-CoA dehydrogenase: ACADS (138997780); acyl-CoA dehydrogenase: ACADM; long-chain-acyl-CoA dehydrogenase: ACADL; short-chain 2-methylacyl-CoA dehydrogenase: ACADSB (139021637).
(22) trans-Hex-2-enoyl-CoA <=> (S)-Hydroxyhexanoyl-CoA. (S)-Hydroxyhexanoyl-CoA <=> trans-Hex-2-enoyl-CoA + H2O (R04749, EC 4.2.1.17). Catalysed by enoyl-CoA hydratase: ECHS1; enoyl-CoA hydratase / 3-hydroxyacyl-CoA dehydrogenase / 3,2-trans-enoyl-CoA isomerase: EHHADH; enoyl-CoA hydratase / long-chain 3-hydroxyacyl-CoA dehydrogenase: HADHA.
(23) (S)-Hydroxyhexanoyl-CoA <=> 3-Oxohexanoyl-CoA. (S)-Hydroxyhexanoyl-CoA + NAD+ <=> 3-Oxohexanoyl-CoA + NADH + H+ (R04748, EC 1.1.1.211, 1.1.1.35). Catalysed by 3-hydroxyacyl-CoA dehydrogenase: HADH; enoyl-CoA hydratase / 3-hydroxyacyl-CoA dehydrogenase / 3,2-trans-enoyl-CoA isomerase: EHHADH; enoyl-CoA hydratase / long-chain 3-hydroxyacyl-CoA dehydrogenase: HADHA.
(24) 3-Oxohexanoyl-CoA <=> Butanoyl-CoA + Acetyl-CoA. Acetyl-CoA + Butanoyl-CoA <=> CoA + 3-Oxohexanoyl-CoA (R01177, EC 2.3.1.16, 2.3.1.9). Catalysed by acetyl-CoA C-acetyltransferase: ACAT2 (139012051), ACAT1 (139017492); acetyl-CoA acyltransferase 2: ACAA2; acetyl-CoA acyltransferase: HADHB; acetyl-CoA acyltransferase 1: ACAA1.
(25) Butanoyl-CoA <=> Crotonoyl-CoA. Butanoyl-CoA + FAD <=> FADH2 + Crotonoyl-CoA (R01175, EC 1.3.3.6, 1.3.8.1, 1.3.8.7). Catalysed by acyl-CoA oxidase: ACOX1, ACOX3; butyryl-CoA dehydrogenase: ACADS; acyl-CoA dehydrogenase: ACADM; short-chain 2-methylacyl-CoA dehydrogenase: ACADSB.
(26) Crotonoyl-CoA <=> (S)-3-Hydroxybutanoyl-CoA. (S)-3-Hydroxybutanoyl-CoA <=> Crotonoyl-CoA + H2O (R03026, EC 4.2.1.17). Catalysed by enoyl-CoA hydratase: ECHS1; enoyl-CoA hydratase / 3-hydroxyacyl-CoA dehydrogenase / 3,2-trans-enoyl-CoA isomerase: EHHADH; enoyl-CoA hydratase / long-chain 3-hydroxyacyl-CoA dehydrogenase: HADHA.
(27) (S)-3-Hydroxybutanoyl-CoA <=> Acetoacetyl-CoA. (S)-3-Hydroxybutanoyl-CoA + NAD+ <=> Acetoacetyl-CoA + NADH + H+ (R01975, EC 1.1.1.35). Catalysed by 3-hydroxyacyl-CoA dehydrogenase: HADH; enoyl-CoA hydratase / 3-hydroxyacyl-CoA dehydrogenase / 3,2-trans-enoyl-CoA isomerase: EHHADH.
(28) Acetoacetyl-CoA <=> Acetyl-CoA. 2 Acetyl-CoA <=> CoA + Acetoacetyl-CoA (R00238, EC 2.3.1.16, 2.3.1.9). Catalysed by acetyl-CoA C-acetyltransferase: ACAT2, ACAT1; acetyl-CoA acyltransferase 2: ACAA2; acetyl-CoA acyltransferase: HADHB; acetyl-CoA acyltransferase 1: ACAA1.

Fatty acid elongation in mitochondria (module M00085, complete in this genome):
(1) Acyl-CoA + Acetyl-CoA => 3-Oxoacyl-CoA. Acyl-CoA + Acetyl-CoA <=> CoA + 3-Oxoacyl-CoA (R00391, EC 2.3.1.16). Catalysed by acetyl-CoA acyltransferase 2: ACAA2; acetyl-CoA acyltransferase: HADHB.
(2) 3-Oxoacyl-CoA => (3S)-3-Hydroxyacyl-CoA. (3S)-3-Hydroxyacyl-CoA + NAD+ <=> 3-Oxoacyl-CoA + NADH + H+ (R01778, EC 1.1.1.211, 1.1.1.35). Catalysed by 3-hydroxyacyl-CoA dehydrogenase: HADH; enoyl-CoA hydratase / long-chain 3-hydroxyacyl-CoA dehydrogenase: HADHA.
(3) (3S)-3-Hydroxyacyl-CoA => trans-2,3-Dehydroacyl-CoA. (3S)-3-Hydroxyacyl-CoA <=> trans-2,3-Dehydroacyl-CoA + H2O (R02685, EC 4.2.1.17). Catalysed by enoyl-CoA hydratase: ECHS1; enoyl-CoA hydratase / long-chain 3-hydroxyacyl-CoA dehydrogenase: HADHA.
(4) trans-2,3-Dehydroacyl-CoA => Acyl-CoA. Acyl-CoA + NADP+ <=> trans-2,3-Dehydroacyl-CoA + NADPH + H+ (R07162, EC 1.3.1.38). Catalysed by mitochondrial enoyl-[acyl-carrier protein] reductase / trans-2-enoyl-CoA reductase: MECR.
(5) From the substrate of step 1: Butanoyl-CoA + Acetyl-CoA <=> 3-Oxohexanoyl-CoA. Reaction R01177 (ACAT2, ACAT1, ACAA2, HADHB, ACAA1), as in step 24 of module M00087.
(6) 3-Oxohexanoyl-CoA <=> (S)-Hydroxyhexanoyl-CoA. Reaction R04748 (HADH, EHHADH, HADHA), as in step 23 of module M00087.
(7) (S)-Hydroxyhexanoyl-CoA <=> trans-Hex-2-enoyl-CoA. Reaction R04749 (ECHS1, EHHADH, HADHA), as in step 22 of module M00087.
(8) trans-Hex-2-enoyl-CoA <=> Hexanoyl-CoA. trans-Hex-2-enoyl-CoA + NADPH + H+ <=> Hexanoyl-CoA + NADP+ (R06985, EC 1.3.1.38). Catalysed by mitochondrial enoyl-[acyl-carrier protein] reductase / trans-2-enoyl-CoA reductase: MECR.
(9) Hexanoyl-CoA + Acetyl-CoA <=> 3-Oxooctanoyl-CoA. Reaction R04747 (ACAA2, HADHB, ACAA1), as in step 20 of module M00087.
(10) 3-Oxooctanoyl-CoA <=> (S)-3-Hydroxyoctanoyl-CoA. Reaction R04745 (HADH, EHHADH, HADHA), as in step 19 of module M00087.
(11) (S)-3-Hydroxyoctanoyl-CoA <=> trans-Oct-2-enoyl-CoA. Reaction R04746 (ECHS1, EHHADH, HADHA), as in step 18 of module M00087.
(12) trans-Oct-2-enoyl-CoA <=> Octanoyl-CoA. Octanoyl-CoA + NADP+ <=> trans-Oct-2-enoyl-CoA + NADPH + H+ (R03776, EC 1.3.1.38). Catalysed by mitochondrial enoyl-[acyl-carrier protein] reductase / trans-2-enoyl-CoA reductase: MECR.
(13) Octanoyl-CoA + Acetyl-CoA <=> 3-Oxodecanoyl-CoA. Reaction R03778 (ACAA2, HADHB, ACAA1), as in step 16 of module M00087.
(14) 3-Oxodecanoyl-CoA <=> (S)-Hydroxydecanoyl-CoA. Reaction R04743 (HADH, EHHADH, HADHA), as in step 15 of module M00087.
(15) (S)-Hydroxydecanoyl-CoA <=> trans-Dec-2-enoyl-CoA. Reaction R04744 (ECHS1, EHHADH, HADHA), as in step 14 of module M00087.
(16) trans-Dec-2-enoyl-CoA <=> Decanoyl-CoA. Decanoyl-CoA + NADP+ <=> trans-Dec-2-enoyl-CoA + NADPH + H+ (R04753, EC 1.3.1.38). Catalysed by mitochondrial enoyl-[acyl-carrier protein] reductase / trans-2-enoyl-CoA reductase: MECR.
(17) Decanoyl-CoA + Acetyl-CoA <=> 3-Oxododecanoyl-CoA. Reaction R04742 (ACAA2, HADHB, ACAA1), as in step 12 of module M00087.
(18) 3-Oxododecanoyl-CoA <=> (S)-3-Hydroxydodecanoyl-CoA. Reaction R04741 (HADH, EHHADH, HADHA), as in step 11 of module M00087.
(19) (S)-3-Hydroxydodecanoyl-CoA <=> 2-trans-Dodecenoyl-CoA. Reaction R04170 (ECHS1, EHHADH, HADHA), as in step 10 of module M00087.
(20) 2-trans-Dodecenoyl-CoA <=> Lauroyl-CoA. Lauroyl-CoA + NADP+ <=> 2-trans-Dodecenoyl-CoA + NADPH + H+ (R03856, EC 1.3.1.38). Catalysed by mitochondrial enoyl-[acyl-carrier protein] reductase / trans-2-enoyl-CoA reductase: MECR.
(21) Lauroyl-CoA + Acetyl-CoA <=> 3-Oxotetradecanoyl-CoA. Reaction R03858 (ACAA2, HADHB, ACAA1), as in step 8 of module M00087.
(22) 3-Oxotetradecanoyl-CoA <=> (S)-3-Hydroxytetradecanoyl-CoA. Reaction R04739 (HADH, EHHADH, HADHA), as in step 7 of module M00087.
(23) (S)-3-Hydroxytetradecanoyl-CoA <=> trans-Tetradec-2-enoyl-CoA. Reaction R04740 (ECHS1, EHHADH, HADHA), as in step 6 of module M00087.
(24) trans-Tetradec-2-enoyl-CoA <=> Tetradecanoyl-CoA. Tetradecanoyl-CoA + NADP+ <=> trans-Tetradec-2-enoyl-CoA + NADPH + H+ (R03989, EC 1.3.1.38). Catalysed by mitochondrial enoyl-[acyl-carrier protein] reductase / trans-2-enoyl-CoA reductase: MECR.
(25) Tetradecanoyl-CoA + Acetyl-CoA <=> 3-Oxopalmitoyl-CoA. Reaction R03991 (ACAA2, HADHB, ACAA1), as in step 4 of module M00087.
(26) 3-Oxopalmitoyl-CoA <=> (S)-3-Hydroxyhexadecanoyl-CoA. Reaction R04737 (HADH, EHHADH, HADHA), as in step 3 of module M00087.
(27) (S)-3-Hydroxyhexadecanoyl-CoA <=> trans-Hexadec-2-enoyl-CoA. Reaction R04738 (ECHS1, EHHADH, HADHA), as in step 2 of module M00087.
(28) trans-Hexadec-2-enoyl-CoA <=> Palmitoyl-CoA. Palmitoyl-CoA + NADP+ <=> trans-Hexadec-2-enoyl-CoA + NADPH + H+ (R01278, EC 1.3.1.38). Catalysed by mitochondrial enoyl-[acyl-carrier protein] reductase / trans-2-enoyl-CoA reductase: MECR.

Citrate cycle (TCA cycle, Krebs cycle) (module M00009, complete in this genome):
(1) Acetyl-CoA + Oxaloacetate <=> Citrate. Citrate + CoA <=> Acetyl-CoA + H2O + Oxaloacetate (R00351, EC 2.3.3.1). Catalysed by citrate synthase: CS (139007031).
(2) Citrate <=> Isocitrate. Citrate <=> cis-Aconitate + H2O (R01325, EC 4.2.1.3). Catalysed by aconitate hydratase: ACO1 (138998828), ACO2 (139007607). Then: Isocitrate <=> cis-Aconitate + H2O (R01900, EC 4.2.1.3). Catalysed by aconitate hydratase: ACO1, ACO2. Alternatively: Citrate <=> Isocitrate (R01324, EC 4.2.1.3). Catalysed by aconitate hydratase: ACO1, ACO2.
(3) Isocitrate <=> 2-Oxoglutarate. Isocitrate + NADP+ <=> Oxalosuccinate + NADPH + H+ (R01899, EC 1.1.1.42). Catalysed by isocitrate dehydrogenase: IDH2 (138998484), IDH1 (139014971). Then: Oxalosuccinate <=> 2-Oxoglutarate + CO2 (R00268, EC 1.1.1.42). Catalysed by isocitrate dehydrogenase: IDH2, IDH1. Alternatively: Isocitrate + NADP+ <=> 2-Oxoglutarate + CO2 + NADPH + H+ (R00267, EC 1.1.1.42). Catalysed by isocitrate dehydrogenase: IDH2, IDH1. Alternatively: Isocitrate + NAD+ <=> 2-Oxoglutarate + CO2 + NADH + H+ (R00709, EC 1.1.1.41). Catalysed by isocitrate dehydrogenase (NAD+): IDH3A (138998507), IDH3G (139010562), IDH3B (139013753).
(4) 2-Oxoglutarate + Enzyme N6-(lipoyl)lysine => [Dihydrolipoyllysine-residue succinyltransferase] S-succinyldihydrolipoyllysine. 2-Oxoglutarate + Thiamin diphosphate <=> 3-Carboxy-1-hydroxypropyl-ThPP + CO2 (R00621, EC 1.2.4.2). Catalysed by 2-oxoglutarate dehydrogenase E1 component: OGDH (139016607), OGDHL (139022105). Then: 3-Carboxy-1-hydroxypropyl-ThPP + Enzyme N6-(lipoyl)lysine <=> [Dihydrolipoyllysine-residue succinyltransferase] S-succinyldihydrolipoyllysine + Thiamin diphosphate (R03316, EC 1.2.4.2). Catalysed by 2-oxoglutarate dehydrogenase E1 component: OGDH, OGDHL. Alternatively: 2-Oxoglutarate + Enzyme N6-(lipoyl)lysine <=> [Dihydrolipoyllysine-residue succinyltransferase] S-succinyldihydrolipoyllysine + CO2 (R01700, EC 1.2.4.2). Catalysed by 2-oxoglutarate dehydrogenase E1 component: OGDH, OGDHL.
(5) [Dihydrolipoyllysine-residue succinyltransferase] S-succinyldihydrolipoyllysine => Succinyl-CoA + Enzyme N6-(dihydrolipoyl)lysine. Succinyl-CoA + Enzyme N6-(dihydrolipoyl)lysine <=> CoA + [Dihydrolipoyllysine-residue succinyltransferase] S-succinyldihydrolipoyllysine (R02570, EC 2.3.1.61). Catalysed by 2-oxoglutarate dehydrogenase E2 component (dihydrolipoamide succinyltransferase): DLST (139011198).
(6) Enzyme N6-(dihydrolipoyl)lysine <=> Enzyme N6-(lipoyl)lysine. Enzyme N6-(dihydrolipoyl)lysine + NAD+ <=> Enzyme N6-(lipoyl)lysine + NADH + H+ (R07618, EC 1.8.1.4). Catalysed by dihydrolipoyl dehydrogenase: DLD (139016519).
(7) Succinyl-CoA <=> Succinate. GTP + Succinate + CoA <=> GDP + Orthophosphate + Succinyl-CoA (R00432, EC 6.2.1.4). Catalysed by succinyl-CoA synthetase alpha subunit: SUCLG1 (139020043); succinyl-CoA synthetase beta subunit: SUCLG2 (138992285), SUCLA2 (139006663). Alternatively: ITP + Succinate + CoA <=> IDP + Orthophosphate + Succinyl-CoA (R00727, EC 6.2.1.4). Catalysed by succinyl-CoA synthetase alpha subunit: SUCLG1; succinyl-CoA synthetase beta subunit: SUCLG2, SUCLA2.
(8) Succinate <=> Fumarate. Quinone + Succinate <=> Hydroquinone + Fumarate (R02164, EC 1.3.5.1). Catalysed by succinate dehydrogenase (ubiquinone) flavoprotein subunit: SDHA (139008598); succinate dehydrogenase (ubiquinone) iron-sulfur subunit: SDHB (139002922); succinate dehydrogenase (ubiquinone) cytochrome b560 subunit: SDHC (138996297); succinate dehydrogenase (ubiquinone) membrane anchor subunit: SDHD (139017519), 139020517.
(9) Fumarate <=> (S)-Malate. (S)-Malate <=> Fumarate + H2O (R01082, EC 4.2.1.2). Catalysed by fumarate hydratase, class II: FH (138999107).
(10) (S)-Malate <=> Oxaloacetate. (S)-Malate + NAD+ <=> Oxaloacetate + NADH + H+ (R00342, EC 1.1.1.37). Catalysed by malate dehydrogenase: MDH1 (139019942); malate dehydrogenase: MDH2 (139008945).

Pentose phosphate pathway (Pentose phosphate cycle) (module M00004, complete in this genome):
(1) beta-D-Glucose 6-phosphate <=> D-Glucono-1,5-lactone 6-phosphate. beta-D-Glucose 6-phosphate + NADP+ <=> D-Glucono-1,5-lactone 6-phosphate + NADPH + H+ (R02736, EC 1.1.1.363, 1.1.1.49). Catalysed by glucose-6-phosphate 1-dehydrogenase: G6PD (138993751); hexose-6-phosphate dehydrogenase: H6PD (139002842). Alternatively: beta-D-Glucose 6-phosphate + NAD+ <=> D-Glucono-1,5-lactone 6-phosphate + NADH + H+ (R10907, EC 1.1.1.363). Catalysed by glucose-6-phosphate 1-dehydrogenase: G6PD.
(2) D-Glucono-1,5-lactone 6-phosphate <=> 6-Phospho-D-gluconate. D-Glucono-1,5-lactone 6-phosphate + H2O <=> 6-Phospho-D-gluconate (R02035, EC 3.1.1.31). Catalysed by 6-phosphogluconolactonase: PGLS (139011118); hexose-6-phosphate dehydrogenase: H6PD.
(3) 6-Phospho-D-gluconate <=> D-Ribulose 5-phosphate. 6-Phospho-D-gluconate + NADP+ <=> D-Ribulose 5-phosphate + CO2 + NADPH + H+ (R01528, EC 1.1.1.44). Catalysed by 6-phosphogluconate dehydrogenase: PGD (139002855). Alternatively: 6-Phospho-D-gluconate + NAD+ <=> D-Ribulose 5-phosphate + CO2 + NADH + H+ (R10221, EC 1.1.1.343). Catalysed by 6-phosphogluconate dehydrogenase: PGD.
(4) D-Ribulose 5-phosphate <=> D-Xylulose 5-phosphate (R01529, EC 5.1.3.1). Catalysed by ribulose-phosphate 3-epimerase: RPE (139014976).
(5) From the product of step 3: D-Ribulose 5-phosphate <=> D-Ribose 5-phosphate. D-Ribose 5-phosphate <=> D-Ribulose 5-phosphate (R01056, EC 5.3.1.6). Catalysed by ribose 5-phosphate isomerase A: RPIA (139003690).
(6) D-Ribose 5-phosphate + D-Xylulose 5-phosphate <=> Sedoheptulose 7-phosphate + D-Glyceraldehyde 3-phosphate. Sedoheptulose 7-phosphate + D-Glyceraldehyde 3-phosphate <=> D-Ribose 5-phosphate + D-Xylulose 5-phosphate (R01641, EC 2.2.1.1). Catalysed by transketolase: TKT (138992213), TKTL2 (139011762).
(7) Sedoheptulose 7-phosphate + D-Glyceraldehyde 3-phosphate <=> D-Erythrose 4-phosphate + D-Fructose 6-phosphate (R08575, EC 2.2.1.2). Catalysed by transaldolase: TALDO1 (139018592).
(8) D-Erythrose 4-phosphate + D-Xylulose 5-phosphate <=> D-Fructose 6-phosphate + D-Glyceraldehyde 3-phosphate. D-Fructose 6-phosphate + D-Glyceraldehyde 3-phosphate <=> D-Erythrose 4-phosphate + D-Xylulose 5-phosphate (R01067, EC 2.2.1.1). Catalysed by transketolase: TKT, TKTL2.
(9) D-Fructose 6-phosphate <=> alpha-D-Glucose 6-phosphate. alpha-D-Glucose 6-phosphate <=> D-Fructose 6-phosphate (R13199, EC 5.3.1.9). Catalysed by glucose-6-phosphate isomerase: GPI (138997442).
